One subsystem of Path2Models BMID000000140410, a genome-scale metabolic model of Persephonella marina (strain DSM 14350 / EX-H1): 21 reactions and 12 genes.
The model assigns no subsystems; reactions are grouped by the KEGG pathway of their KEGG reaction, so a group may be only a fragment of its pathway. Arrows are two-way because the pipeline did not curate directions.

- H2O + NADP(+) + 2-Polyprenyl-6-hydroxyphenol <-> H(+) + dioxygen + 2-Polyprenylphenol + NADPH in the intracellular. 2-polyprenylphenol,NADPH:oxygen oxidoreductase (6-hydroxylating), encoded by PERMA_1647.
- H(+) + 4-Hydroxy-3-polyprenylbenzoate <-> CO(2) + 2-Polyprenylphenol in the intracellular. 4-hydroxy-3-polyprenylbenzoate carboxy-lyase (EC 4.1.1.-), encoded by PERMA_0005 or PERMA_0863.
- H(+) + 4-hydroxy-3-octaprenylbenzoate <-> CO(2) + 2-octaprenylphenol in the intracellular. 3-octaprenyl-4-hydroxybenzoate carboxy-lyase (EC 4.1.1.-), encoded by PERMA_0005 or PERMA_0863.
- 3-(all-trans-octaprenyl)benzene-1,2-diol + H2O + NADP(+) <-> H(+) + 2-octaprenylphenol + dioxygen + NADPH in the intracellular. R04987 (EC 1.14.13.-), encoded by PERMA_1647.
- H(+) + 2-oxoglutarate + isochorismate(2-) <-> CO(2) + 2-succinyl-5-enolpyruvyl-6-hydroxy-3-cyclohexene-1-carboxylate in the intracellular. 2-succinyl-5-enolpyruvyl-6-hydroxy-3-cyclohexene-1-carboxylate synthase (EC 2.2.1.9), no gene assigned.
- (1R,6R)-2-(3-carboxylatopropanoyl)-6-hydroxycyclohexa-2,4-diene-1-carboxylate + pyruvate <-> 2-succinyl-5-enolpyruvyl-6-hydroxy-3-cyclohexene-1-carboxylate in the intracellular. 2-succinyl-6-hydroxy-2,4-cyclohexadiene-1-carboxylate synthase (EC 4.2.99.20), no gene assigned.
- H(+) + Phylloquinone + S-adenosyl-L-homocysteine <-> S-adenosyl-L-methionine + demethylphylloquinone in the intracellular. R06859 (EC 2.1.1.163), encoded by PERMA_1008 or PERMA_1475.
- H(+) + S-adenosyl-L-homocysteine + Menaquinone <-> S-adenosyl-L-methionine + 2-Demethylmenaquinone in the intracellular. S-adenosyl-L-methione:demethylmenaquinone methyltransferase (EC 2.1.1.163), encoded by PERMA_1008 or PERMA_1475.
- S-adenosyl-L-homocysteine + 2-Polyprenyl-3-methyl-6-methoxy-1,4-benzoquinone <-> S-adenosyl-L-methionine + 2-Polyprenyl-6-methoxy-1,4-benzoquinone in the intracellular. R08774 (EC 2.1.1.201), encoded by PERMA_1008 or PERMA_1475.
- H(+) + S-adenosyl-L-homocysteine + 2-Octaprenyl-3-methyl-6-methoxy-1,4-benzoquinone <-> S-adenosyl-L-methionine + 6-methoxy-2-octaprenyl-1,4-benzoquinone in the intracellular. methyltransferase (EC 2.1.1.163, 2.1.1.201), encoded by PERMA_1008 or PERMA_1475.
- 2-oxoglutarate + L-tyrosine zwitterion <-> 3-(4-hydroxyphenyl)pyruvate + L-glutamate in the intracellular. L-tyrosine:2-oxoglutarate aminotransferase (EC 2.6.1.1, 2.6.1.5, 2.6.1.57, 2.6.1.9), encoded by PERMA_0163 or PERMA_1118 or PERMA_1926.
- H2O + 1,4-dihydroxy-2-naphthoyl-CoA(4-) <-> H(+) + CoA + 1,4-dihydroxy-2-naphthoate in the intracellular. 1,4-dihydroxy-2-naphthoyl-CoA hydrolase (EC 3.1.2.28), encoded by MetaCyc_GIZP_955_MONOMER.
- H2O + 1,4-dihydroxy-2-naphthoyl-CoA(4-) <-> H(+) + 4-(2'-carboxyphenyl)-4-oxobutyryl-CoA in the intracellular. 4-(2-carboxyphenyl)-4-oxobutanoyl-CoA dehydratase (cyclizing) (EC 4.1.3.36), no gene assigned.
- diphosphate(3-) + AMP + 4-(2'-carboxyphenyl)-4-oxobutyryl-CoA <-> CoA + 2-succinatobenzoate + ATP in the intracellular. O-Succinylbenzoate:CoA ligase (AMP-forming) (EC 6.2.1.26), encoded by MetaCyc_GIZP_1921_MONOMER.
- 2-succinatobenzoate + H2O <-> (1R,6R)-2-(3-carboxylatopropanoyl)-6-hydroxycyclohexa-2,4-diene-1-carboxylate in the intracellular. (1R,6R)-6-hydroxy-2-succinylcyclohexa-2,4-diene-1-carboxylate hydrolyase (2-succinylbenzoate-forming) (EC 4.2.1.113), no gene assigned.
- chorismate(2-) <-> isochorismate(2-) in the intracellular. chorismate hydroxymutase (EC 5.4.4.2, 5.4.99.6), encoded by MetaCyc_GIZP_275_MONOMER.
- H2O + 4-hydroxybenzoyl-CoA(4-) <-> H(+) + CoA + 4-hydroxybenzoate in the intracellular. 4-Hydroxybenzoyl-CoA hydrolase (EC 3.1.2.23), encoded by MetaCyc_GIZP_955_MONOMER.
- H(+) + diphosphate(3-) + 4-Hydroxy-3-polyprenylbenzoate <-> 4-hydroxybenzoate + all-trans-Polyprenyl diphosphate in the intracellular. Polyisopentenylpyrolinate:4-hydroxybenzoate nonaprenyltransferase (EC 2.5.1.-, 2.5.1.39), encoded by PERMA_1467.
- 4-hydroxybenzoate + all-trans-Octaprenyl diphosphate <-> diphosphate(3-) + 4-hydroxy-3-octaprenylbenzoate in the intracellular. all-trans-octaprenyl-diphosphate:4-hydroxybenzoate 3-octaprenyltransferase (EC 2.5.1.-, 2.5.1.39), encoded by PERMA_1467.
- H(+) + diphosphate(3-) + nonaprenyl-4-hydroxybenzoate <-> 4-hydroxybenzoate + Solanesyl diphosphate in the intracellular. solanesyl-diphosphate:4-hydroxybenzoate nonaprenyltransferase (EC 2.5.1.39), no gene assigned.
- all-trans-Hexaprenyl diphosphate + 4-hydroxybenzoate <-> diphosphate(3-) + 3-hexaprenyl-4-hydroxybenzoate in the intracellular. R05616 (EC 2.5.1.-, 2.5.1.39), no gene assigned.

Genes: PERMA_1647, PERMA_0005, PERMA_0863, PERMA_1467, PERMA_1008, PERMA_1475, PERMA_0163, PERMA_1118, PERMA_1926, MetaCyc_GIZP_955_MONOMER, MetaCyc_GIZP_275_MONOMER, MetaCyc_GIZP_1921_MONOMER

Subsystem: Ubiquinone and other terpenoid-quinone biosynthesis